AGORA2 Streptococcus pneumoniae EU NP04: Peptide metabolism
Organism: Streptococcus pneumoniae EU NP04
18 reactions and 2 genes.

1. Hydrolysis of L-alanyl-L-aspartate, EC 3.4.11.23
   L-alanyl-L-aspartate + H2O ⇌ L-alanine + L-aspartate  (cytosol)
   Genes: CN48_RS08820 or CN48_RS04740

2. Hydrolysis of L-alanyl-L-glutamine, EC 3.4.11.23
   L-alanyl-L-glutamine + H2O ⇌ L-alanine + L-glutamine  (cytosol)
   Genes: CN48_RS08820 or CN48_RS04740

3. Hydrolysis of L-alanyl-L-glutamate, EC 3.4.11.23
   L-alanyl-L-glutamate + H2O ⇌ L-alanine + L-glutamate  (cytosol)
   Genes: CN48_RS08820 or CN48_RS04740

4. Hydrolysis of L-alanylglycine, EC 3.4.11.23
   L-alanylglycine + H2O ⇌ L-alanine + Glycine  (cytosol)
   Genes: CN48_RS08820 or CN48_RS04740

5. Hydrolysis of L-alanyl-L-histidine, EC 3.4.11.23
   L-alanyl-L-histidine + H2O ⇌ L-alanine + L-histidine  (cytosol)
   Genes: CN48_RS08820 or CN48_RS04740

6. Hydrolysis of L-alanyl-L-leucine, EC 3.4.11.23
   L-alanyl-L-leucine + H2O ⇌ L-alanine + L-leucine  (cytosol)
   Genes: CN48_RS08820 or CN48_RS04740

7. Hydrolysis of L-alanyl-L-threonine, EC 3.4.11.23
   L-alanyl-L-threonine + H2O ⇌ L-alanine + L-threonine  (cytosol)
   Genes: CN48_RS08820 or CN48_RS04740

8. Hydrolysis of L-methionyl-L-alanine, EC 3.4.11.23
   H2O + L-methionyl-L-alanine ⇌ L-alanine + L-methionine  (cytosol)
   Genes: CN48_RS08820 or CN48_RS04740

9. Hydrolysis of Glycyl-L-methionine, EC 3.4.11.23
   Glycyl-L-methionine + H2O ⇌ Glycine + L-methionine  (cytosol)
   Genes: CN48_RS08820 or CN48_RS04740

10. Hydrolysis of Glycyl-L-asparagine, EC 3.4.11.23
   Glycyl-L-asparagine + H2O ⇌ L-asparagine + Glycine  (cytosol)
   Genes: CN48_RS08820 or CN48_RS04740

11. Hydrolysis of Glycyl-L-aspartate, EC 3.4.11.23
   Glycyl-L-aspartate + H2O ⇌ L-aspartate + Glycine  (cytosol)
   Genes: CN48_RS08820 or CN48_RS04740

12. Hydrolysis of Glycyl-L-glutamine, EC 3.4.11.23
   Glycyl-L-glutamine + H2O ⇌ L-glutamine + Glycine  (cytosol)
   Genes: CN48_RS08820 or CN48_RS04740

13. Hydrolysis of Glycyl-L-glutamate, EC 3.4.11.23
   Glycyl-L-glutamate + H2O ⇌ L-glutamate + Glycine  (cytosol)
   Genes: CN48_RS08820 or CN48_RS04740

14. Hydrolysis of Glycylleucine, EC 3.4.11.2
   Glycylleucine + H2O ⇌ Glycine + L-leucine  (cytosol)
   Genes: CN48_RS08820 or CN48_RS04740

15. Hydrolysis of Glycylphenylalanine, EC 3.4.11.2
   Glycylphenylalanine + H2O ⇌ Glycine + L-phenylalanine  (cytosol)
   Genes: CN48_RS08820 or CN48_RS04740

16. Hydrolysis of Prolylglycine, EC 3.4.13.18
   Glycylproline + H2O ⇌ Glycine + L-proline  (cytosol)
   Genes: CN48_RS08820 or CN48_RS04740

17. Hydrolysis of Glycyl-L-tyrosine, EC 3.4.11.23
   Glycyl-L-tyrosine + H2O ⇌ Glycine + L-tyrosine  (cytosol)
   Genes: CN48_RS08820 or CN48_RS04740

18. Gly-Cys aminopeptidase
   Gly-Cys + H2O → L-cysteine + Glycine  (cytosol)
   Genes: CN48_RS08820 or CN48_RS04740

Genes: CN48_RS08820, CN48_RS04740